photorespiration in Arabidopsis thaliana
Subsystem of Model Exported from COBRA Toolbox (emilpaulitz/PCM), a genome-scale metabolic model of Arabidopsis thaliana. It holds 8 reactions and 25 genes.

1. (S)-malate:NAD+ oxidoreductase, EC 1.1.1.37
   NAD+ + Malate ⇌ NADH + Oxaloacetate + H+, proton  (chloroplast)
   Genes: LOC107769200 or LOC107783258 or LOC107788327 or LOC107791360 or LOC107821463

2. dihydrolipoylprotein:NAD+ oxidoreductase, EC 1.8.1.4
   NAD+ + (R)-N6-dihydrolipoyl-L-lysyl-(protein) ⇌ NADH + H+, proton + (R)-N6-lipoyl-L-lysyl-[protein]  (chloroplast)
   Genes: (NW_015895534.1_prot_XP_016447704.1_42435 or NW_015940529.1_prot_XP_016484703.1_75693) and (NW_015798290.1_prot_XP_016459455.1_5259 or NW_015906973.1_prot_XP_016457120.1_50881) and (NW_015806672.1_prot_XP_016494482.1_8890 or NW_015827057.1_prot_XP_016502929.1_16519 or NW_015936778.1_prot_XP_016482274.1_73518) and (NW_015910174.1_prot_XP_016460262.1_53694 or NW_015910174.1_prot_XP_016460263.1_53695 or NW_015910174.1_prot_XP_016460264.1_53696 or NW_015941866.1_prot_XP_016485574.1_76489 or NW_015941866.1_prot_XP_016485575.1_76490)

3. 5,10-Methylenetetrahydrofolate:glycine hydroxymethyltransferase, EC 2.1.2.1
   H2O, water + Glycine + 5,10-Methylenetetrahydrofolate ⇌ Serine + 5,6,7,8-Tetrahydrofolate  (chloroplast)
   Genes: LOC107779841 or NW_015931685.1_prot_XP_016478433.1_70072

4. glycerate transporter
   Glycerate [chloroplast] ⇌ D-glycerate [cytosol] + photorespiration exchange constraint [chloroplast]

5. glycolate transporter
   Glycolate [chloroplast] ⇌ Glycolate [cytosol] + photorespiration exchange constraint [chloroplast]

6. GCEA kinase, EC 2.7.1.31
   Adenosine 5-triphosphate + Glycerate → Adenosine 5-diphosphate + H+, proton + 3-Phosphoglycerate  (chloroplast)

7. RuBisCO, EC 4.1.1.39
   O2, oxygen + Ribulose 1,5-bisphosphate + 3 rubisco carboxylation/oxygenation constraint → 2 H+, proton + 3-Phosphoglycerate + 2-Phosphoglycolate  (chloroplast)
   Genes: (RBCS1A and (NC_001879.2_prot_NP_054507.1_84034 or NC_001879.2_prot_NP_054507.1_33)) or (RBCS3B and (NC_001879.2_prot_NP_054507.1_84034 or NC_001879.2_prot_NP_054507.1_33)) or (RBCS2B and (NC_001879.2_prot_NP_054507.1_84034 or NC_001879.2_prot_NP_054507.1_33)) or (RBCS1B and (NC_001879.2_prot_NP_054507.1_84034 or NC_001879.2_prot_NP_054507.1_33))

8. 2-phosphoglycolate phosphohydrolase, EC 3.1.3.18
   H2O, water + 2-Phosphoglycolate → Orthophosphate + Glycolate  (chloroplast)